A KEGG organism pathway
Organism: Campylobacter coli CVM N29710 (Prokaryotes > Bacteria > Campylobacterota > Campylobacter)
Derived from the reference map by orthology, which does not show that the pathway is active here.

[Reaction sequence 1]
1) Pyruvate => (S)-2-Acetolactate. (S)-2-Acetolactate + CO2 <=> 2 Pyruvate (R00226, EC 2.2.1.6). Catalysed by acetolactate synthase I/II/III large subunit: G157_02420, G157_03230; acetolactate synthase I/III small subunit: ilvH (G157_02425).
2) (S)-2-Acetolactate <=> 3-Hydroxy-3-methyl-2-oxobutanoic acid (R05071, EC 1.1.1.86). Catalysed by ketol-acid reductoisomerase: G157_05600.
3) 3-Hydroxy-3-methyl-2-oxobutanoic acid => (R)-2,3-Dihydroxy-3-methylbutanoate. (R)-2,3-Dihydroxy-3-methylbutanoate + NADP+ <=> 3-Hydroxy-3-methyl-2-oxobutanoic acid + NADPH + H+ (R04440, EC 1.1.1.86). Catalysed by ketol-acid reductoisomerase: G157_05600.
- Alternative to steps 2-3: (S)-2-Acetolactate => (R)-2,3-Dihydroxy-3-methylbutanoate. (R)-2,3-Dihydroxy-3-methylbutanoate + NADP+ <=> (S)-2-Acetolactate + NADPH + H+ (R04439, EC 1.1.1.86). Catalysed by ketol-acid reductoisomerase: G157_05600.
4) (R)-2,3-Dihydroxy-3-methylbutanoate => 3-Methyl-2-oxobutanoic acid. (R)-2,3-Dihydroxy-3-methylbutanoate <=> 3-Methyl-2-oxobutanoic acid + H2O (R04441, EC 4.2.1.9). Catalysed by dihydroxy-acid dehydratase: G157_00075.
5) 3-Methyl-2-oxobutanoic acid <=> L-Valine. L-Valine + 2-Oxoglutarate <=> 3-Methyl-2-oxobutanoic acid + L-Glutamate (R01214, EC 2.6.1.42). Catalysed by branched-chain amino acid aminotransferase: G157_07400.
6) New starting compound: 2-Oxobutanoate => (S)-2-Aceto-2-hydroxybutanoate. Pyruvate + 2-Oxobutanoate <=> (S)-2-Aceto-2-hydroxybutanoate + CO2 (R08648, EC 2.2.1.6). Catalysed by acetolactate synthase I/II/III large subunit: G157_02420, G157_03230; acetolactate synthase I/III small subunit: ilvH.
7) (S)-2-Aceto-2-hydroxybutanoate <=> (R)-3-Hydroxy-3-methyl-2-oxopentanoate (R05069, EC 1.1.1.86). Catalysed by ketol-acid reductoisomerase: G157_05600.
8) (R)-3-Hydroxy-3-methyl-2-oxopentanoate => (R)-2,3-Dihydroxy-3-methylpentanoate. (R)-2,3-Dihydroxy-3-methylpentanoate + NADP+ <=> (R)-3-Hydroxy-3-methyl-2-oxopentanoate + NADPH + H+ (R05068, EC 1.1.1.86). Catalysed by ketol-acid reductoisomerase: G157_05600.
9) (R)-2,3-Dihydroxy-3-methylpentanoate => (S)-3-Methyl-2-oxopentanoic acid. (R)-2,3-Dihydroxy-3-methylpentanoate <=> (S)-3-Methyl-2-oxopentanoic acid + H2O (R05070, EC 4.2.1.9). Catalysed by dihydroxy-acid dehydratase: G157_00075.
10) (S)-3-Methyl-2-oxopentanoic acid <=> L-Isoleucine. L-Isoleucine + 2-Oxoglutarate <=> (S)-3-Methyl-2-oxopentanoic acid + L-Glutamate (R02199, EC 2.6.1.42). Catalysed by branched-chain amino acid aminotransferase: G157_07400.

[Reaction sequence 2]
1) L-Aspartate => 4-Phospho-L-aspartate. ATP + L-Aspartate <=> ADP + 4-Phospho-L-aspartate (R00480, EC 2.7.2.4). Catalysed by aspartate kinase: G157_02460.
2) 4-Phospho-L-aspartate => L-Aspartate 4-semialdehyde. L-Aspartate 4-semialdehyde + Orthophosphate + NADP+ <=> 4-Phospho-L-aspartate + NADPH + H+ (R02291, EC 1.2.1.11). Catalysed by aspartate-semialdehyde dehydrogenase: G157_03860.
3) L-Aspartate 4-semialdehyde => (2S,4S)-4-Hydroxy-2,3,4,5-tetrahydrodipicolinate. L-Aspartate 4-semialdehyde + Pyruvate <=> (2S,4S)-4-Hydroxy-2,3,4,5-tetrahydrodipicolinate + H2O (R10147, EC 4.3.3.7). Catalysed by 4-hydroxy-tetrahydrodipicolinate synthase: G157_04870.
4) (2S,4S)-4-Hydroxy-2,3,4,5-tetrahydrodipicolinate => 2,3,4,5-Tetrahydrodipicolinate. 2,3,4,5-Tetrahydrodipicolinate + NAD+ + H2O <=> (2S,4S)-4-Hydroxy-2,3,4,5-tetrahydrodipicolinate + NADH + H+ (R04198, EC 1.17.1.8). Catalysed by 4-hydroxy-tetrahydrodipicolinate reductase: G157_07650. Alternatively: 2,3,4,5-Tetrahydrodipicolinate + NADP+ + H2O <=> (2S,4S)-4-Hydroxy-2,3,4,5-tetrahydrodipicolinate + NADPH + H+ (R04199, EC 1.17.1.8). Catalysed by 4-hydroxy-tetrahydrodipicolinate reductase: G157_07650.
5) 2,3,4,5-Tetrahydrodipicolinate => N-Succinyl-2-L-amino-6-oxoheptanedioate. Succinyl-CoA + 2,3,4,5-Tetrahydrodipicolinate + H2O <=> CoA + N-Succinyl-2-L-amino-6-oxoheptanedioate (R04365, EC 2.3.1.117). Catalysed by 2,3,4,5-tetrahydropyridine-2,6-dicarboxylate N-succinyltransferase: G157_00805.
6) N-Succinyl-2-L-amino-6-oxoheptanedioate => N-Succinyl-LL-2,6-diaminoheptanedioate. N-Succinyl-LL-2,6-diaminoheptanedioate + 2-Oxoglutarate <=> N-Succinyl-2-L-amino-6-oxoheptanedioate + L-Glutamate (R04475, EC 2.6.1.17). Catalysed by acetylornithine/N-succinyldiaminopimelate aminotransferase: G157_07570.
7) N-Succinyl-LL-2,6-diaminoheptanedioate => LL-2,6-Diaminoheptanedioate. N-Succinyl-LL-2,6-diaminoheptanedioate + H2O <=> Succinate + LL-2,6-Diaminoheptanedioate (R02734, EC 3.5.1.18). Catalysed by succinyl-diaminopimelate desuccinylase: G157_03730.
8) LL-2,6-Diaminoheptanedioate <=> meso-2,6-Diaminoheptanedioate (R02735, EC 5.1.1.7). Catalysed by diaminopimelate epimerase: dapF (G157_01245).
9) meso-2,6-Diaminoheptanedioate => L-Lysine. meso-2,6-Diaminoheptanedioate <=> L-Lysine + CO2 (R00451, EC 4.1.1.20). Catalysed by diaminopimelate decarboxylase: G157_07080.

[Reaction sequence 3]
1) 5-Phospho-alpha-D-ribose 1-diphosphate => 1-(5-Phospho-D-ribosyl)-ATP. 1-(5-Phospho-D-ribosyl)-ATP + Diphosphate <=> ATP + 5-Phospho-alpha-D-ribose 1-diphosphate (R01071, EC 2.4.2.17). Catalysed by ATP phosphoribosyltransferase: hisG (G157_00855).
2) 1-(5-Phospho-D-ribosyl)-ATP => Phosphoribosyl-AMP. 1-(5-Phospho-D-ribosyl)-ATP + H2O <=> Phosphoribosyl-AMP + Diphosphate (R04035, EC 3.6.1.31). Catalysed by phosphoribosyl-AMP cyclohydrolase / phosphoribosyl-ATP pyrophosphohydrolase: G157_00820.
3) Phosphoribosyl-AMP => 5-(5-Phospho-D-ribosylaminoformimino)-1-(5-phosphoribosyl)-imidazole-4-carboxamide. Phosphoribosyl-AMP + H2O <=> 5-(5-Phospho-D-ribosylaminoformimino)-1-(5-phosphoribosyl)-imidazole-4-carboxamide (R04037, EC 3.5.4.19). Catalysed by phosphoribosyl-AMP cyclohydrolase / phosphoribosyl-ATP pyrophosphohydrolase: G157_00820.
4) 5-(5-Phospho-D-ribosylaminoformimino)-1-(5-phosphoribosyl)-imidazole-4-carboxamide <=> N-(5'-Phospho-D-1'-ribulosylformimino)-5-amino-1-(5''-phospho-D-ribosyl)-4-imidazolecarboxamide (R04640, EC 5.3.1.16). Catalysed by phosphoribosylformimino-5-aminoimidazole carboxamide ribotide isomerase: G157_00835.
5) N-(5'-Phospho-D-1'-ribulosylformimino)-5-amino-1-(5''-phospho-D-ribosyl)-4-imidazolecarboxamide => D-erythro-1-(Imidazol-4-yl)glycerol 3-phosphate. N-(5'-Phospho-D-1'-ribulosylformimino)-5-amino-1-(5''-phospho-D-ribosyl)-4-imidazolecarboxamide + L-Glutamine <=> D-erythro-1-(Imidazol-4-yl)glycerol 3-phosphate + 1-(5'-Phosphoribosyl)-5-amino-4-imidazolecarboxamide + L-Glutamate (R04558, EC 4.3.2.10). Catalysed by imidazole glycerol-phosphate synthase subunit HisF: G157_00825, G157_02235; imidazole glycerol-phosphate synthase subunit HisH: hisH (G157_00840), hisH (G157_02230).
6) D-erythro-1-(Imidazol-4-yl)glycerol 3-phosphate => 3-(Imidazol-4-yl)-2-oxopropyl phosphate. D-erythro-1-(Imidazol-4-yl)glycerol 3-phosphate <=> 3-(Imidazol-4-yl)-2-oxopropyl phosphate + H2O (R03457, EC 4.2.1.19). Catalysed by imidazoleglycerol-phosphate dehydratase / histidinol-phosphatase: G157_00845.
7) 3-(Imidazol-4-yl)-2-oxopropyl phosphate => L-Histidinol phosphate. L-Histidinol phosphate + 2-Oxoglutarate <=> 3-(Imidazol-4-yl)-2-oxopropyl phosphate + L-Glutamate (R03243, EC 2.6.1.9). Catalysed by histidinol-phosphate aminotransferase: G157_07065.
8) L-Histidinol phosphate => L-Histidinol. L-Histidinol phosphate + H2O <=> L-Histidinol + Orthophosphate (R03013, EC 3.1.3.15). Catalysed by imidazoleglycerol-phosphate dehydratase / histidinol-phosphatase: G157_00845.
9) L-Histidinol => L-Histidinal. L-Histidinol + NAD+ <=> L-Histidinal + NADH + H+ (R03012, EC 1.1.1.23). Catalysed by histidinol dehydrogenase: hisD (G157_00850).
10) L-Histidinal => L-Histidine. L-Histidinal + H2O + NAD+ <=> L-Histidine + NADH + H+ (R01163, EC 1.1.1.23). Catalysed by histidinol dehydrogenase: hisD.

[Reaction sequence 4]
1) Phosphoenolpyruvate + D-Erythrose 4-phosphate => 2-Dehydro-3-deoxy-D-arabino-heptonate 7-phosphate. Phosphoenolpyruvate + D-Erythrose 4-phosphate + H2O <=> 2-Dehydro-3-deoxy-D-arabino-heptonate 7-phosphate + Orthophosphate (R01826, EC 2.5.1.54). Catalysed by 3-deoxy-7-phosphoheptulonate synthase: G157_05260.
2) 2-Dehydro-3-deoxy-D-arabino-heptonate 7-phosphate => 3-Dehydroquinate. 2-Dehydro-3-deoxy-D-arabino-heptonate 7-phosphate <=> 3-Dehydroquinate + Orthophosphate (R03083, EC 4.2.3.4). Catalysed by 3-dehydroquinate synthase: aroB (G157_03950).
3) 3-Dehydroquinate => 3-Dehydroshikimate. 3-Dehydroquinate <=> 3-Dehydroshikimate + H2O (R03084, EC 4.2.1.10). Catalysed by 3-dehydroquinate dehydratase II: G157_00320.
4) 3-Dehydroshikimate => Shikimate. Shikimate + NADP+ <=> 3-Dehydroshikimate + NADPH + H+ (R02413, EC 1.1.1.25). Catalysed by shikimate dehydrogenase: aroE (G157_06615).
5) Shikimate => Shikimate 3-phosphate. ATP + Shikimate <=> ADP + Shikimate 3-phosphate (R02412, EC 2.7.1.71). Catalysed by shikimate kinase: aroK (G157_06705).
6) Shikimate 3-phosphate => 5-O-(1-Carboxyvinyl)-3-phosphoshikimate. Phosphoenolpyruvate + Shikimate 3-phosphate <=> Orthophosphate + 5-O-(1-Carboxyvinyl)-3-phosphoshikimate (R03460, EC 2.5.1.19). Catalysed by 3-phosphoshikimate 1-carboxyvinyltransferase: G157_04310.
7) 5-O-(1-Carboxyvinyl)-3-phosphoshikimate => Chorismate. 5-O-(1-Carboxyvinyl)-3-phosphoshikimate <=> Chorismate + Orthophosphate (R01714, EC 4.2.3.5). Catalysed by chorismate synthase: G157_00605.

[Reaction sequence 5]
1) Chorismate => Anthranilate. Chorismate + Ammonia <=> Anthranilate + Pyruvate + H2O (R00985, EC 4.1.3.27). Catalysed by anthranilate synthase component I: G157_06910; anthranilate synthase/phosphoribosyltransferase: G157_06905. Alternatively: Chorismate + L-Glutamine <=> Anthranilate + Pyruvate + L-Glutamate (R00986, EC 4.1.3.27). Catalysed by anthranilate synthase component I: G157_06910; anthranilate synthase/phosphoribosyltransferase: G157_06905.
2) Anthranilate => N-(5-Phospho-D-ribosyl)anthranilate. N-(5-Phospho-D-ribosyl)anthranilate + Diphosphate <=> Anthranilate + 5-Phospho-alpha-D-ribose 1-diphosphate (R01073, EC 2.4.2.18). Catalysed by anthranilate synthase/phosphoribosyltransferase: G157_06905.
3) N-(5-Phospho-D-ribosyl)anthranilate <=> 1-(2-Carboxyphenylamino)-1-deoxy-D-ribulose 5-phosphate (R03509, EC 5.3.1.24). Catalysed by phosphoribosylanthranilate isomerase: G157_06900.
4) 1-(2-Carboxyphenylamino)-1-deoxy-D-ribulose 5-phosphate => Indoleglycerol phosphate. 1-(2-Carboxyphenylamino)-1-deoxy-D-ribulose 5-phosphate <=> Indoleglycerol phosphate + CO2 + H2O (R03508, EC 4.1.1.48). Catalysed by indole-3-glycerol phosphate synthase: trpC (G157_06160).
5) Indoleglycerol phosphate => L-Tryptophan. L-Serine + Indoleglycerol phosphate <=> L-Tryptophan + D-Glyceraldehyde 3-phosphate + H2O (R02722, EC 4.2.1.20). Catalysed by tryptophan synthase alpha chain: trpA (G157_06890); tryptophan synthase beta chain: G157_06895.

[Reaction sequence 6]
1) L-Aspartate => 4-Phospho-L-aspartate. Reaction R00480 (G157_02460), as in step 1 of reaction sequence 2.
2) 4-Phospho-L-aspartate => L-Aspartate 4-semialdehyde. Reaction R02291 (G157_03860), as in step 2 of reaction sequence 2.
3) L-Aspartate 4-semialdehyde => L-Homoserine. L-Homoserine + NAD+ <=> L-Aspartate 4-semialdehyde + NADH + H+ (R01773, EC 1.1.1.3). Catalysed by homoserine dehydrogenase: G157_07710. Alternatively: L-Homoserine + NADP+ <=> L-Aspartate 4-semialdehyde + NADPH + H+ (R01775, EC 1.1.1.3). Catalysed by homoserine dehydrogenase: G157_07710.
4) L-Homoserine => O-Phospho-L-homoserine. ATP + L-Homoserine <=> ADP + O-Phospho-L-homoserine (R01771, EC 2.7.1.39). Catalysed by homoserine kinase: G157_08015.
5) O-Phospho-L-homoserine => L-Threonine. O-Phospho-L-homoserine + H2O <=> L-Threonine + Orthophosphate (R01466, EC 4.2.3.1). Catalysed by threonine synthase: G157_04840.

[Reaction sequence 7 (genes listed for only part of it)]
1) Glycerone phosphate <=> D-Glyceraldehyde 3-phosphate. D-Glyceraldehyde 3-phosphate <=> Glycerone phosphate (R01015, EC 5.3.1.1). Catalysed by triosephosphate isomerase (TIM): tpiA (G157_01840).
2) D-Glyceraldehyde 3-phosphate <=> 3-Phospho-D-glyceroyl phosphate. Reaction R01061 or R01063. No gene is listed for this step.
3) 3-Phospho-D-glyceroyl phosphate <=> 3-Phospho-D-glycerate. ATP + 3-Phospho-D-glycerate <=> ADP + 3-Phospho-D-glyceroyl phosphate (R01512, EC 2.7.2.3). Catalysed by phosphoglycerate kinase: pgk (G157_01835).
4) 3-Phospho-D-glycerate <=> 2-Phospho-D-glycerate. 2-Phospho-D-glycerate <=> 3-Phospho-D-glycerate (R01518, EC 5.4.2.12). Catalysed by 2,3-bisphosphoglycerate-independent phosphoglycerate mutase: G157_06475.
5) 2-Phospho-D-glycerate <=> Phosphoenolpyruvate. 2-Phospho-D-glycerate <=> Phosphoenolpyruvate + H2O (R00658, EC 4.2.1.11). Catalysed by enolase 1/2/3: eno (G157_08235).
6) Phosphoenolpyruvate => Pyruvate. ATP + Pyruvate <=> ADP + Phosphoenolpyruvate (R00200, EC 2.7.1.40). Catalysed by pyruvate kinase: G157_06680.

[Reaction sequence 8 (genes listed for only part of it)]
1) D-Fructose 6-phosphate + D-Glyceraldehyde 3-phosphate <=> D-Erythrose 4-phosphate + D-Xylulose 5-phosphate (R01067, EC 2.2.1.1). Catalysed by transketolase: G157_00550.
2) D-Erythrose 4-phosphate + D-Fructose 6-phosphate <=> Sedoheptulose 7-phosphate + D-Glyceraldehyde 3-phosphate. Sedoheptulose 7-phosphate + D-Glyceraldehyde 3-phosphate <=> D-Erythrose 4-phosphate + D-Fructose 6-phosphate (R08575, EC 2.2.1.2). Catalysed by transaldolase: G157_07295.
3) Sedoheptulose 7-phosphate + D-Glyceraldehyde 3-phosphate <=> D-Ribose 5-phosphate + D-Xylulose 5-phosphate (R01641, EC 2.2.1.1). Catalysed by transketolase: G157_00550.
4) D-Xylulose 5-phosphate <=> D-Ribulose 5-phosphate. D-Ribulose 5-phosphate <=> D-Xylulose 5-phosphate (R01529, EC 5.1.3.1). Catalysed by ribulose-phosphate 3-epimerase: G157_06390.
5) D-Ribulose 5-phosphate <=> D-Ribose 5-phosphate. Reaction R01056. No gene is listed for this step.

[Reaction sequence 9]
1) 3-Phospho-D-glycerate <=> 3-Phosphonooxypyruvate. 3-Phospho-D-glycerate + NAD+ <=> 3-Phosphonooxypyruvate + NADH + H+ (R01513, EC 1.1.1.95). Catalysed by D-3-phosphoglycerate dehydrogenase / 2-oxoglutarate reductase: G157_04330.
2) 3-Phosphonooxypyruvate <=> O-Phospho-L-serine. O-Phospho-L-serine + 2-Oxoglutarate <=> 3-Phosphonooxypyruvate + L-Glutamate (R04173, EC 2.6.1.52). Catalysed by phosphoserine aminotransferase: G157_07000.
3) O-Phospho-L-serine => L-Serine. O-Phospho-L-serine + H2O <=> L-Serine + Orthophosphate (R00582, EC 3.1.3.3). Catalysed by phosphoserine phosphatase: G157_07290.

[Reaction sequence 10]
1) Oxaloacetate + Acetyl-CoA => Citrate. Citrate + CoA <=> Acetyl-CoA + H2O + Oxaloacetate (R00351, EC 2.3.3.1, 2.3.3.5). Catalysed by citrate synthase: G157_08270; 2-methylcitrate synthase: G157_07340.
2) Citrate => Isocitrate. Citrate <=> cis-Aconitate + H2O (R01325, EC 4.2.1.3). Catalysed by aconitate hydratase 2 / 2-methylisocitrate dehydratase: G157_04735. Then: Isocitrate <=> cis-Aconitate + H2O (R01900, EC 4.2.1.3). Catalysed by aconitate hydratase 2 / 2-methylisocitrate dehydratase: G157_04735. Alternatively: Citrate <=> Isocitrate (R01324, EC 4.2.1.3). Catalysed by aconitate hydratase 2 / 2-methylisocitrate dehydratase: G157_04735.
3) Isocitrate => 2-Oxoglutarate. Isocitrate + NADP+ <=> Oxalosuccinate + NADPH + H+ (R01899, EC 1.1.1.42). Catalysed by isocitrate dehydrogenase: G157_06010. Then: Oxalosuccinate <=> 2-Oxoglutarate + CO2 (R00268, EC 1.1.1.42). Catalysed by isocitrate dehydrogenase: G157_06010. Alternatively: Isocitrate + NADP+ <=> 2-Oxoglutarate + CO2 + NADPH + H+ (R00267, EC 1.1.1.42). Catalysed by isocitrate dehydrogenase: G157_06010.

[Reaction sequence 11]
1) L-Glutamate => L-Glutamyl 5-phosphate. ATP + L-Glutamate <=> ADP + L-Glutamyl 5-phosphate (R00239, EC 2.7.2.11). Catalysed by glutamate 5-kinase: G157_08215.
2) L-Glutamyl 5-phosphate => L-Glutamate 5-semialdehyde. L-Glutamate 5-semialdehyde + Orthophosphate + NADP+ <=> L-Glutamyl 5-phosphate + NADPH + H+ (R03313, EC 1.2.1.41). Catalysed by glutamate-5-semialdehyde dehydrogenase: proA (G157_05900).
3) L-Glutamate 5-semialdehyde => (S)-1-Pyrroline-5-carboxylate. L-Glutamate 5-semialdehyde <=> (S)-1-Pyrroline-5-carboxylate + H2O (R03314). Non-enzymatic.
4) (S)-1-Pyrroline-5-carboxylate => L-Proline. L-Proline + NADP+ <=> (S)-1-Pyrroline-5-carboxylate + NADPH + H+ (R01251, EC 1.5.1.2). Catalysed by pyrroline-5-carboxylate reductase: G157_03555.

[Reaction sequence 12]
1) Carbamoyl phosphate + L-Ornithine => L-Citrulline. Carbamoyl phosphate + L-Ornithine <=> Orthophosphate + L-Citrulline (R01398, EC 2.1.3.3). Catalysed by ornithine carbamoyltransferase: G157_04020.
2) L-Citrulline + L-Aspartate => N-(L-Arginino)succinate. ATP + L-Citrulline + L-Aspartate <=> AMP + Diphosphate + N-(L-Arginino)succinate (R01954, EC 6.3.4.5). Catalysed by argininosuccinate synthase: G157_05460.
3) N-(L-Arginino)succinate => L-Arginine + Fumarate. N-(L-Arginino)succinate <=> Fumarate + L-Arginine (R01086, EC 4.3.2.1). Catalysed by argininosuccinate lyase: G157_04135.

[Reaction sequence 13]
1) L-Serine => O-Acetyl-L-serine. L-Serine + Acetyl-CoA <=> O-Acetyl-L-serine + CoA (R00586, EC 2.3.1.30). Catalysed by serine O-acetyltransferase: G157_05105.
2) O-Acetyl-L-serine + Hydrogen sulfide => L-Cysteine. O-Acetyl-L-serine + Hydrogen sulfide <=> L-Cysteine + Acetate (R00897, EC 2.5.1.47). Catalysed by cysteine synthase: G157_04230.

[Reaction sequence 14 (genes listed for only part of it)]
1) L-Aspartate => 4-Phospho-L-aspartate. Reaction R00480 (G157_02460), as in step 1 of reaction sequence 2.
2) 4-Phospho-L-aspartate => L-Aspartate 4-semialdehyde. Reaction R02291 (G157_03860), as in step 2 of reaction sequence 2.
3) L-Aspartate 4-semialdehyde => L-Homoserine. Reaction R01773 (G157_07710), as in step 3 of reaction sequence 6. Alternatively: Reaction R01775 (G157_07710), as in step 3 of reaction sequence 6.
4) L-Homoserine => O-Succinyl-L-homoserine. Succinyl-CoA + L-Homoserine <=> CoA + O-Succinyl-L-homoserine (R01777, EC 2.3.1.46). Catalysed by homoserine O-succinyltransferase/O-acetyltransferase: G157_08480.
5) O-Succinyl-L-homoserine => L-Cystathionine. Reaction R03260. No gene is listed for this step.
6) From the product of step 3: L-Homoserine => O-Phospho-L-homoserine. Reaction R01771 (G157_08015), as in step 4 of reaction sequence 6.
7) O-Phospho-L-homoserine => L-Cystathionine. Reaction R13363. No gene is listed for this step.
8) L-Cystathionine => L-Homocysteine. L-Cystathionine + H2O <=> L-Homocysteine + Ammonia + Pyruvate (R01286, EC 4.4.1.13). Catalysed by cysteine-S-conjugate beta-lyase: G157_01875.
9) L-Homocysteine => L-Methionine. 5-Methyltetrahydropteroyltri-L-glutamate + L-Homocysteine <=> Tetrahydropteroyltri-L-glutamate + L-Methionine (R04405, EC 2.1.1.14). Catalysed by 5-methyltetrahydropteroyltriglutamate--homocysteine methyltransferase: G157_02925.

[Reaction sequence 15 (genes listed for only part of it)]
1) L-Glutamate => N-Acetyl-L-glutamate. Acetyl-CoA + L-Glutamate <=> CoA + N-Acetyl-L-glutamate (R00259, EC 2.3.1.1). Catalysed by N-acetylglutamate synthase: G157_07580.
2) N-Acetyl-L-glutamate => N-Acetyl-L-glutamate 5-phosphate. ATP + N-Acetyl-L-glutamate <=> ADP + N-Acetyl-L-glutamate 5-phosphate (R02649, EC 2.7.2.8). Catalysed by acetylglutamate kinase: G157_07575.
3) N-Acetyl-L-glutamate 5-phosphate => N-Acetyl-L-glutamate 5-semialdehyde. N-Acetyl-L-glutamate 5-semialdehyde + Orthophosphate + NADP+ <=> N-Acetyl-L-glutamate 5-phosphate + NADPH + H+ (R03443, EC 1.2.1.38). Catalysed by N-acetyl-gamma-glutamyl-phosphate reductase: argC (G157_07585).
4) N-Acetyl-L-glutamate 5-semialdehyde => N-Acetylornithine. N-Acetylornithine + 2-Oxoglutarate <=> N-Acetyl-L-glutamate 5-semialdehyde + L-Glutamate (R02283, EC 2.6.1.11). Catalysed by acetylornithine/N-succinyldiaminopimelate aminotransferase: G157_07570.
5) N-Acetylornithine + Carbamoyl phosphate => N-Acetyl-L-citrulline. Reaction R07245. No gene is listed for this step.
6) N-Acetyl-L-citrulline => L-Citrulline. Reaction R09107. No gene is listed for this step.
7) L-Citrulline + L-Aspartate => N-(L-Arginino)succinate. Reaction R01954 (G157_05460), as in step 2 of reaction sequence 12.
8) N-(L-Arginino)succinate => L-Arginine + Fumarate. Reaction R01086 (G157_04135), as in step 3 of reaction sequence 12.

[Reaction sequence 16]
1) Chorismate <=> Prephenate (R01715, EC 5.4.99.5). Catalysed by chorismate mutase / prephenate dehydratase: G157_07070.
2) Prephenate => 3-(4-Hydroxyphenyl)pyruvate. Prephenate + NAD+ <=> 3-(4-Hydroxyphenyl)pyruvate + CO2 + NADH + H+ (R01728, EC 1.3.1.12). Catalysed by prephenate dehydrogenase: G157_08035.
3) 3-(4-Hydroxyphenyl)pyruvate => L-Tyrosine. L-Tyrosine + 2-Oxoglutarate <=> 3-(4-Hydroxyphenyl)pyruvate + L-Glutamate (R00734, EC 2.6.1.1, 2.6.1.9). Catalysed by aspartate aminotransferase: G157_05110; histidinol-phosphate aminotransferase: G157_07065.

[Reaction sequence 17 (genes listed for only part of it)]
1) Pyruvate => (R)-2-Methylmalate. Reaction R07399. No gene is listed for this step.
2) (R)-2-Methylmalate => 2-Methylmaleate. (R)-2-Methylmalate <=> 2-Methylmaleate + H2O (R03896, EC 4.2.1.35). Catalysed by 3-isopropylmalate/(R)-2-methylmalate dehydratase large subunit: G157_08440; 3-isopropylmalate/(R)-2-methylmalate dehydratase small subunit: leuD (G157_08435).
3) 2-Methylmaleate => D-erythro-3-Methylmalate. 2-Methylmaleate + H2O <=> D-erythro-3-Methylmalate (R03898, EC 4.2.1.35). Catalysed by 3-isopropylmalate/(R)-2-methylmalate dehydratase large subunit: G157_08440; 3-isopropylmalate/(R)-2-methylmalate dehydratase small subunit: leuD.
4) D-erythro-3-Methylmalate => 2-Oxobutanoate. 2-Oxobutanoate + CO2 + NADH + H+ <=> D-erythro-3-Methylmalate + NAD+ (R00994, EC 1.1.1.85). Catalysed by 3-isopropylmalate dehydrogenase: G157_08445.

[Further reactions]
- L-Threonine => 2-Oxobutanoate. L-Threonine <=> 2-Oxobutanoate + Ammonia (R00996, EC 4.3.1.19). Catalysed by threonine dehydratase: G157_04770.
- L-Methionine => S-Adenosyl-L-methionine. Orthophosphate + Diphosphate + S-Adenosyl-L-methionine <=> ATP + L-Methionine + H2O (R00177, EC 2.5.1.6). Catalysed by S-adenosylmethionine synthetase: G157_03440.
- S-Ribosyl-L-homocysteine => L-Homocysteine. S-Ribosyl-L-homocysteine <=> (S)-4,5-Dihydroxypentane-2,3-dione + L-Homocysteine (R01291, EC 4.4.1.21). Catalysed by S-ribosylhomocysteine lyase: G157_02940.
- D-Fructose 1,6-bisphosphate <=> D-Glyceraldehyde 3-phosphate. D-Fructose 1,6-bisphosphate <=> Glycerone phosphate + D-Glyceraldehyde 3-phosphate (R01068, EC 4.1.2.13). Catalysed by fructose-bisphosphate aldolase, class II: G157_02530.
- Prephenate => Phenylpyruvate. Prephenate <=> Phenylpyruvate + H2O + CO2 (R01373, EC 4.2.1.51). Catalysed by chorismate mutase / prephenate dehydratase: G157_07070.
- Phenylpyruvate => L-Phenylalanine. L-Phenylalanine + 2-Oxoglutarate <=> Phenylpyruvate + L-Glutamate (R00694, EC 2.6.1.1, 2.6.1.9). Catalysed by aspartate aminotransferase: G157_05110; histidinol-phosphate aminotransferase: G157_07065.
- L-Arogenate => L-Phenylalanine. L-Arogenate <=> L-Phenylalanine + H2O + CO2 (R00691, EC 4.2.1.51). Catalysed by chorismate mutase / prephenate dehydratase: G157_07070.
- D-Ribose 5-phosphate => 5-Phospho-alpha-D-ribose 1-diphosphate. ATP + D-Ribose 5-phosphate <=> AMP + 5-Phospho-alpha-D-ribose 1-diphosphate (R01049, EC 2.7.6.1). Catalysed by ribose-phosphate pyrophosphokinase: G157_04200.
- Pyruvate => Oxaloacetate. ATP + Pyruvate + HCO3- <=> ADP + Orthophosphate + Oxaloacetate (R00344, EC 6.4.1.1). Catalysed by pyruvate carboxylase subunit A: G157_03790; pyruvate carboxylase subunit B: G157_04125.
- 3-Methyl-2-oxobutanoic acid => alpha-Isopropylmalate. alpha-Isopropylmalate + CoA <=> Acetyl-CoA + 3-Methyl-2-oxobutanoic acid + H2O (R01213, EC 2.3.3.13). Catalysed by 2-isopropylmalate synthase: G157_05945, G157_08450.
- alpha-Isopropylmalate => (2R,3S)-3-Isopropylmalate. (2R,3S)-3-Isopropylmalate <=> alpha-Isopropylmalate (R10170, EC 4.2.1.33). Catalysed by 3-isopropylmalate/(R)-2-methylmalate dehydratase large subunit: G157_08440; 3-isopropylmalate/(R)-2-methylmalate dehydratase small subunit: leuD.
- (2R,3S)-3-Isopropylmalate => 4-Methyl-2-oxopentanoate. (2R,3S)-3-Isopropylmalate + NAD+ <=> 4-Methyl-2-oxopentanoate + CO2 + NADH + H+ (R10052, EC 1.1.1.85). Catalysed by 3-isopropylmalate dehydrogenase: G157_08445.
- L-Aspartate <=> Oxaloacetate. L-Aspartate + 2-Oxoglutarate <=> Oxaloacetate + L-Glutamate (R00355, EC 2.6.1.1). Catalysed by aspartate aminotransferase: G157_05110.
- L-Glutamate => L-Glutamine. ATP + L-Glutamate + Ammonia <=> ADP + Orthophosphate + L-Glutamine (R00253, EC 6.3.1.2). Catalysed by glutamine synthetase: G157_05345.
- L-Glutamine => L-Glutamate. 2 L-Glutamate + NADP+ <=> L-Glutamine + 2-Oxoglutarate + NADPH + H+ (R00114, EC 1.4.1.13). Catalysed by glutamate synthase (NADPH) large chain: G157_00055; glutamate synthase (NADPH) small chain: gltD (G157_00060).
- Glycine <=> L-Serine. 5,10-Methylenetetrahydrofolate + Glycine + H2O <=> Tetrahydrofolate + L-Serine (R00945, EC 2.1.2.1). Catalysed by glycine hydroxymethyltransferase: G157_06630.
- L-Serine => Pyruvate. L-Serine <=> Pyruvate + Ammonia (R00220, EC 4.3.1.17, 4.3.1.19). Catalysed by L-serine dehydratase: G157_00685; threonine dehydratase: G157_04770.
- (S)-1-Pyrroline-5-carboxylate => L-Proline. L-Proline + NAD+ <=> (S)-1-Pyrroline-5-carboxylate + NADH + H+ (R01248, EC 1.5.1.2). Catalysed by pyrroline-5-carboxylate reductase: G157_03555.
- O-Phospho-L-serine => L-Cysteine. O-Phospho-L-serine + Hydrogen sulfide <=> L-Cysteine + Orthophosphate (R07274, EC 2.5.1.47). Catalysed by cysteine synthase: G157_04230.
- L-Histidinol => L-Histidine. L-Histidinol + 2 NAD+ + H2O <=> L-Histidine + 2 NADH + 2 H+ (R01158, EC 1.1.1.23). Catalysed by histidinol dehydrogenase: hisD.
- L-Leucine <=> 4-Methyl-2-oxopentanoate. L-Leucine + 2-Oxoglutarate <=> 4-Methyl-2-oxopentanoate + L-Glutamate (R01090, EC 2.6.1.42). Catalysed by branched-chain amino acid aminotransferase: G157_07400.

This pathway is Biosynthesis of amino acids - Campylobacter coli CVM N29710.
KEGG pathway ccc01230
Class: Pathway map

[Modules complete in this genome]
- Valine/isoleucine biosynthesis, pyruvate => valine / 2-oxobutanoate => isoleucine (M00019)
- Serine biosynthesis, glycerate-3P => serine (M00020)
- Cysteine biosynthesis, serine => cysteine (M00021)
- Shikimate pathway, phosphoenolpyruvate + erythrose-4P => chorismate (M00022)
- Tryptophan biosynthesis, chorismate => tryptophan (M00023)
- Histidine biosynthesis, PRPP => histidine (M00026)
- Citrate cycle, first carbon oxidation, oxaloacetate => 2-oxoglutarate (M00010)
- Glycolysis, core module involving three-carbon compounds (M00002)
- PRPP biosynthesis, ribose-5P => PRPP (M00005)
- Pentose phosphate pathway, non-oxidative phase, fructose-6P => ribose-5P (M00007)
- Proline biosynthesis, glutamate => proline (M00015)
- Lysine biosynthesis, succinyl-DAP pathway, aspartate => lysine (M00016)
- Threonine biosynthesis, aspartate => homoserine => threonine (M00018)
- Isoleucine biosynthesis, threonine => 2-oxobutanoate => isoleucine (M00570)
- Leucine biosynthesis, 2-oxoisovalerate => 2-oxoisocaproate (M00432)
- Arginine biosynthesis, ornithine => arginine (M00844)
